# Biosynthesis of cofactors - Peptostreptococcus porci GAI11004
KEGG pathway ppoc01240
Organism: Peptostreptococcus porci GAI11004
Projected from a reference pathway through KEGG orthologs, so not all of it need apply to this organism.
Only part of this genome's gene assignments is listed here.
Class: Pathway map

Reactions
- Cobalt-precorrin 5B => Cobalt-precorrin 6. Cobalt-precorrin 5B + S-Adenosyl-L-methionine <=> Cobalt-precorrin 6 + S-Adenosyl-L-homocysteine (R07773, EC 2.1.1.195). Catalysed by cobalt-precorrin-5B (C1)-methyltransferase: cbiD (GAI11004_03800).
- Orotate + 5-Phospho-alpha-D-ribose 1-diphosphate => Orotidine 5'-phosphate. Orotidine 5'-phosphate + Diphosphate <=> Orotate + 5-Phospho-alpha-D-ribose 1-diphosphate (R01870, EC 2.4.2.10). Catalysed by orotate phosphoribosyltransferase: pyrE (GAI11004_02540).
- L-Methionine => S-Adenosyl-L-methionine. Orthophosphate + Diphosphate + S-Adenosyl-L-methionine <=> ATP + L-Methionine + H2O (R00177, EC 2.5.1.6). Catalysed by S-adenosylmethionine synthetase: metK (GAI11004_01980).
